Pathway: Nitrogen cycle - Micromonospora craniellae
KEGG pathway mcra01310
Organism: Micromonospora craniellae (Prokaryotes > Bacteria > Actinomycetota > Micromonospora)
Genes are placed on KEGG's reference pathway by orthology. The organism may not use every step.
Class: Pathway map

This map is essentially the same as map00910 Nitrogen metabolism, but an emphasis here is how chemical compounds are transformed as a biogeochemical cycle and how different microorganisms are involved in specific transformation processes represented by KEGG module M numbers. They include: nitrogen fixation of converting atmospheric nitrogen to ammonia by diazotrophs, such as Rhizobium and Klebsiella, nitrification or oxidation of ammonia to nitrite and nitrate by denitrifying bacteria, such as Nitrosospira, denitrification or reduction of nitrate ultimately to molecular nitrogen by denitrifying bacteria, such as Pseudomonas, dissimilatory nitrate reduction from nitrate to ammonia by many bacteria including Enterobacteria, and annamox or anaerobic ammonium oxidation for conversion of nitrite and ammonium ion directly to molecular nitrogen by certain Planctomycetota. In the nitrogen cycle, eukaryotes are involved only in the energy-consuming assimilatory nitrate reduction. More details of organism groups responsible for each transformation step can be viewed from Taxonomy mapping.

## Assimilatory nitrate reduction, nitrate => ammonia (module M00531, partly present)
1. Nitrate => Nitrite. Nitrite + Acceptor + H2O <=> Nitrate + Reduced acceptor (R00798, EC 1.7.99.-). Catalysed by assimilatory nitrate reductase electron transfer subunit: ID554_19375; assimilatory nitrate reductase catalytic subunit: ID554_19380.
2. Nitrite => Ammonia. Ammonia + 3 NAD+ + 2 H2O <=> Nitrite + 3 NADH + 3 H+ (R00787, EC 1.7.1.15). Catalysed by nitrite reductase (NADH) large subunit: nirB (ID554_19370); nitrite reductase (NADH) small subunit: nirD (ID554_19365).
